GCA_003479805.1 (dienerlab/2026_strain_course): Reactions with no subsystem (part 1 of 3)
Organism: an organism or community that the file does not name
387 reactions and 63 genes.

reaction | equation | compartment | EC | gene rule | PMID
rxn05146_c0: ATP phosphohydrolase (polar-amino-acid-importing) | H2O [cytosol] + ATP [cytosol] + L-Glutamate [extracellular space] → Phosphate [cytosol] + H+ [cytosol] + ADP [cytosol] + L-Glutamate [cytosol] | several | 3.6.3.21 | QUHV01000001_1_176 or QUHV01000001_1_40 or QUHV01000003_1_111 or QUHV01000005_1_58 | -
bio1: Bacterial Gram-positive biomass reaction | 36.5027 H2O + 41.3099 ATP + 0.00443444 NAD + 0.00443444 NADP + 0.302882 L-Glutamate + 0.302882 L-Glutamine + 0.0434227 UTP + 0.00443444 FAD + 0.131708 L-Methionine + 0.00443444 S-Adenosyl-L-methionine + 0.00443444 CoA + 0.310489 L-Alanine + 0.065235 GTP + 0.172124 L-Aspartate + 0.475006 Glycine + 0.172124 L-Asparagine + 0.00729445 Sulfate + 0.224427 L-Arginine + 0.0401912 CTP + 0.25153 L-Serine + 0.063239 L-Tryptophan + 0.204457 L-Phenylalanine + 0.128855 L-Tyrosine + 0.216819 L-Threonine + 0.0660919 L-Cysteine + 0.00443444 Tetrahydrofolate + 0.00443444 10-Formyltetrahydrofolate + 0.00443444 5-Methyltetrahydrofolate + 0.403208 L-Leucine + 0.0142772 dATP + 0.0950963 L-Histidine + 0.357086 L-Valine + 0.0277901 dCTP + 0.0277901 dGTP + 0.0142772 TTP + 0.313818 L-Isoleucine + 0.37563 L-Lysine + 0.00189232 Bactoprenyl diphosphate + 0.00443444 Heme + 0.00729445 Mn2+ + 0.00729445 Zn2+ + 0.186864 L-Proline + 0.00729445 Co2+ + 0.00729445 fe3 + 0.00443444 Riboflavin + 0.00443444 ACP + 0.00729445 Ca2+ + 0.00729445 Cu2+ + 0.00729445 Fe2+ + 0.00729445 K+ + 0.00443444 GSH + 0.00729445 Cl- + 0.00443444 Menaquinone 8 + 0.00729445 Mg + 0.00443444 TPP + 0.00443444 Putrescine + 0.00443444 Spermidine + 0.00443444 Pyridoxal phosphate + 0.00443444 2-Demethylmenaquinone 8 + 0.00443444 Calomide + 0.00443444 Siroheme + 0.00868943 Phosphatidylglycerol dioctadecanoyl + 0.00868943 Stearoylcardiolipin (B. subtilis) + 0.00868943 Diisoheptadecanoylphosphatidylglycerol + 0.00868943 Isoheptadecanoylcardiolipin (B. subtilis) + 0.00868943 Dianteisoheptadecanoylphosphatidylglycerol + 0.00868943 Anteisoheptadecanoylcardiolipin (B. subtilis) + 0.00868943 phosphatidylethanolamine dioctadecanoyl + 0.00868943 Dianteisoheptadecanoylphosphatidylethanolamine + 0.00868943 Diisoheptadecanoylphosphatidylethanolamine + 0.00189232 tcam + 0.00189232 Peptidoglycan polymer (n subunits) + 0.00189232 glycerol teichoic acid (n=45), linked, unsubstituted + 0.00189232 glycerol teichoic acid (n=45), linked, D-ala substituted + 0.00189232 glycerol teichoic acid (n=45), linked, glucose substituted + 0.00189232 Stearoyllipoteichoic acid (n=24), linked, unsubstituted + 0.00189232 Isoheptadecanoyllipoteichoic acid (n=24), linked, unsubstituted + 0.00189232 Anteisoheptadecanoyllipoteichoic acid (n=24), linked, unsubstituted + 0.00189232 Stearoyllipoteichoic acid (n=24), linked, glucose substituted + 0.00189232 Isoheptadecanoyllipoteichoic acid (n=24), linked, glucose substituted + 0.00189232 Anteisoheptadecanoyllipoteichoic acid (n=24), linked, glucose substituted + 0.00189232 Stearoyllipoteichoic acid (n=24), linked, N-acetyl-D-glucosamine + 0.00189232 Isoheptadecanoyllipoteichoic acid (n=24), linked, N-acetyl-D-glucosamine + 0.00189232 Anteisoheptadecanoyllipoteichoic acid (n=24), linked, N-acetyl-D-glucosamine + 0.00189232 Stearoyllipoteichoic acid (n=24), linked, D-alanine substituted + 0.00189232 Isoheptadecanoyllipoteichoic acid (n=24), linked, D-alanine substituted + 0.00189232 Anteisoheptadecanoyllipoteichoic acid (n=24), linked, D-alanine substituted → 0.285899 PPi + 41.2497 Phosphate + 41.257 H+ + 41.257 ADP + 0.00443444 apo-ACP + 0.00443444 Dimethylbenzimidazole + 0.00443444 Cobinamide + 0.00756929 Peptidoglycan polymer (n-1 subunits) + Biomass | cytosol | - | - | -
rxn02897_c0: Nicotinate-nucleotide:dimethylbenzimidazole phospho-D-ribosyltransferase | Nicotinate ribonucleotide + Dimethylbenzimidazole ⇌ H+ + Niacin + alpha-Ribazole 5'-phosphate | cytosol | 2.4.2.21 | - | -
rxn03150_c0: alpha-ribazole 5-phosphate phosphatase | H2O + alpha-Ribazole 5'-phosphate → Phosphate + alpha-Ribazole | cytosol | 3.1.3.73 | - | -
rxn03538_c0: Adenosylcobalamin 5'-phosphate synthase | alpha-Ribazole + Adenosylcobinamide-GDP ⇌ H+ + GMP + Calomide | cytosol | 2.7.8.26 | - | -
rxn00239_c0: ATP:GMP phosphotransferase | H+ + ATP + GMP ⇌ ADP + GDP | cytosol | 2.7.4.8 | - | -
rxn00913_c0: Guanosine 5'-monophosphate phosphohydrolase | H2O + GMP → Phosphate + Guanosine | cytosol | 3.1.3.5 | - | -
rxn05204_c0: Guanosine ion-coupled transport | H+ [extracellular space] + Guanosine [extracellular space] ⇌ H+ [cytosol] + Guanosine [cytosol] | several | - | QUHV01000008_1_33 | -
rxn12427_c0: transport of guanosine [extraorganism-cytosol](secondary symport) | H+ [extracellular space] + Guanosine [periplasm] ⇌ H+ [cytosol] + Guanosine [cytosol] | several | - | QUHV01000008_1_33 | -
rxn01548_c0: guanosine:phosphate alpha-D-ribosyltransferase | Phosphate + Guanosine ⇌ Ribose 1-phosphate + Guanine | cytosol | 2.4.2.1 | - | -
rxn01684_c0: purine-nucleoside:phosphate ribosyltransferase | Phosphate + Nebularine ⇌ Ribose 1-phosphate + Purine | cytosol | 2.4.2.1 | - | -
rxn05029_c0: ATP:cobinamide Cobeta-adenosyltransferase | ATP + Cobinamide ⇌ Triphosphate + Adenosyl cobinamide | cytosol | 2.5.1.17 | - | -
rxn03535_c0: ATP:cob(I)yrinic acid-a,c-diamide Cobeta-adenosyltransferase | ATP + Cob(I)yrinate diamide ⇌ Triphosphate + Adenosyl cobyrinate diamide | cytosol | 2.5.1.17 | - | -
rxn03536_c0: Adenosyl cobinamide kinase | ATP + Adenosyl cobinamide → H+ + ADP + Adenosyl cobinamide phosphate | cytosol | 2.7.1.156 | - | -
rxn03537_c0: Adenosyl cobinamide phosphate guanyltransferase | GTP + Adenosyl cobinamide phosphate ⇌ PPi + Adenosylcobinamide-GDP | cytosol | 2.7.7.62 | - | -
rxn06023_c0: CoA:apo-[acyl-carrier-protein] pantetheinephosphotransferase | CoA + apo-ACP ⇌ H+ + Adenosine 3-5-bisphosphate + ACP | cytosol | 2.7.8.7 | - | -
rxn00137_c0: Adenosine 3',5'-bisphosphate 3'-phosphohydrolase | H2O + Adenosine 3-5-bisphosphate → Phosphate + AMP | cytosol | 3.1.3.7 | - | -
rxn10194_c0: Teichoic acid (unsubstituted) export | Peptidoglycan polymer (n-1 subunits) + Prenol-45n teichoic acid ⇌ H+ + Undecaprenylphosphate + glycerol teichoic acid (n=45), linked, unsubstituted | cytosol | 7.5.2.4 | - | -
rxn08040_c0: UDP-N-acetyl-D-glucosamine:undecaprenyl-phosphate N-acetyl-D-glucosamine phosphotransferase | UDP-N-acetylglucosamine + Undecaprenylphosphate ⇌ UMP + Undecaprenyl diphospho N-acetyl-glucosamine | cytosol | 2.7.8.33 | - | -
rxn10197_c0: TECA4S | H2O + 30 UDP-glucose + 30 UDP-N-acetyl-D-galactosamine ⇌ 30 H+ + 30 UDP + 30 UMP + tcam | cytosol | - | - | -
rxn00708_c0: Uridine 5'-monophosphate phosphohydrolase | H2O + UMP → Phosphate + Uridine | cytosol | 3.1.3.5 | - | -
rxn01119_c0: UDP galactose:undecaprenyl-phosphate galactose phosphotransferase | UDP-galactose + Undecaprenylphosphate ⇌ UMP + alpha-D-Galactosyl-diphosphoundecaprenol | cytosol | 2.7.8.6 | - | -
rxn03852_c0: UDP-N-acetyl-D-mannosamine:N-acetyl-beta-D-glucosaminyldiphosphoundecaprenol beta-1,4-N-acetylmannosaminyltransferase | UDP-N-acetyl-D-mannosamine + Undecaprenyl diphospho N-acetyl-glucosamine ⇌ UDP + N-Acetyl-beta-D-mannosaminyl-1,4-N-acetyl-D- glucosaminyldiphosphoundecaprenol | cytosol | 2.4.1.187 | - | -
rxn10192_c0: CDP-glycerol:poly(glycerophosphate) glycerophosphotransferase | 45 CDPglycerol + N-Acetyl-beta-D-mannosaminyl-1,4-N-acetyl-D- glucosaminyldiphosphoundecaprenol ⇌ 45 H+ + 45 CMP + Prenol-45n teichoic acid | cytosol | 2.7.8.12 | - | -
rxn10191_c0: D-alanine-poly(phosphoribitol) ligase | 45 ATP + 45 D-Alanine + Prenol-45n teichoic acid → 45 PPi + 90 H+ + 45 AMP + Prenol-45n teichoic acid-alanine substituted | cytosol | 6.1.1.13 | - | -
rxn10196_c0: Teichoic acid (D-alanine substituted) export | Peptidoglycan polymer (n-1 subunits) + Prenol-45n teichoic acid-alanine substituted ⇌ H+ + Undecaprenylphosphate + glycerol teichoic acid (n=45), linked, D-ala substituted | cytosol | 7.5.2.4 | - | -
rxn10195_c0: Teichoic acid (glucose substituted) export | Peptidoglycan polymer (n-1 subunits) + Prenol-45n teichoic acid-glucose substituted ⇌ H+ + Undecaprenylphosphate + glycerol teichoic acid (n=45), linked, glucose substituted | cytosol | 7.5.2.4 | - | -
rxn10193_c0: Poly(glycerol-phosphate) alpha-glucosyltransferase | 45 UDP-glucose + Prenol-45n teichoic acid ⇌ 45 UDP + Prenol-45n teichoic acid-glucose substituted | cytosol | 2.4.1.52 | - | -
rxn10199_c0: Peptidoglycan subunit synthesis | Undecaprenyl-diphospho-N-acetylmuramoyl--N-acetylglucosamine-L-ala-D-glu-meso-2-6-diaminopimeloyl-D-ala-D-ala + Peptidoglycan polymer (n-1 subunits) ⇌ Bactoprenyl diphosphate + Peptidoglycan polymer (n subunits) | cytosol | - | - | -
rxn01603_c0: 7,8-dihydropteroate:L-glutamate ligase (ADP-forming) | ATP + L-Glutamate + Dihydropteroate → Phosphate + H+ + ADP + Dihydrofolate | cytosol | 6.3.2.12 | - | -
rxn00657_c0: beta-alanine:2-oxoglutarate aminotransferase | 2-Oxoglutarate + beta-Alanine ⇌ L-Glutamate + 3-Oxopropanoate | cytosol | 2.6.1.120 | - | -
rxn01257_c0: chorismate:L-glutamine aminotransferase | L-Glutamine + Chorismate ⇌ L-Glutamate + ADC | cytosol | 2.6.1.85 | - | -
rxn05297_c0: GLUt2 | L-Glutamate [extracellular space] + H+ [extracellular space] ⇌ H+ [cytosol] + L-Glutamate [cytosol] | several | - | - | -
rxn03841_c0: 4-amino-4-deoxychorismate pyruvate-lyase | ADC → H+ + Pyruvate + ABEE | cytosol | 4.1.3.38 | - | -
rxn05469_c0: pyruvate reversible transport via proton symport | H+ [extracellular space] + Pyruvate [extracellular space] ⇌ H+ [cytosol] + Pyruvate [cytosol] | several | - | QUHV01000002_1_7 | -
rxn00500_c0: (R)-Lactate:NAD+ oxidoreductase | NAD + D-Lactate ⇌ H+ + Pyruvate + NADH | cytosol | 1.1.1.28 | - | -
rxn02201_c0: 2-amino-4-hydroxy-6-hydroxymethyl-7,8-dihydropteridine-diphosphate:4-aminobenzoate 2-amino-4-hydroxydihydropteridine-6-methenyltransferase | ABEE + 2-Amino-4-hydroxy-6-hydroxymethyl-7-8-dihydropteridinediphosphate → PPi + H+ + Dihydropteroate | cytosol | 2.5.1.15 | - | -
rxn02200_c0: 2-amino-4-hydroxy-6-hydroxymethyl-7,8-dihydropteridine:4-aminobenzoate 2-amino-4-hydroxydihydropteridine-6-methenyltransferase | ABEE + 6-hydroxymethyl dihydropterin → H2O + Dihydropteroate | cytosol | 2.5.1.15 | - | -
rxn00532_c0: 3-oxopropanoate:NADP+ oxidoreductase (CoA-malonylating) | NADP + CoA + 3-Oxopropanoate ⇌ H+ + NADPH + Malonyl-CoA | cytosol | 1.2.1.18 | - | -
rxn05275_c0: b-ketoacyl synthetase (Iso-C17:0) | 17 H+ + 12 NADPH + 6 Malonyl-CoA + Isovaleryl-CoA → 5 H2O + 12 NADP + 6 CO2 + 7 CoA + fa11 | cytosol | - | - | -
rxn05252_c0: FACOAL170(ISO) | ATP + CoA + fa11 → PPi + AMP + fa11coa | cytosol | 6.2.1.2, 6.2.1.3 | - | -
rxn10205_c0: isoheptadecanoyl-glycerol-3-phosphate O-acyltransferase | Glycerol-3-phosphate + fa11coa → CoA + 1-isoheptadecanoyl-sn-glycerol 3-phosphate | cytosol | 2.3.1.15 | - | -
rxn10214_c0: isoheptadecanoyl-1-acylglycerol-3-phosphate O-acyltransferase | fa11coa + 1-isoheptadecanoyl-sn-glycerol 3-phosphate → H+ + CoA + 1,2-diisoheptadecanoyl-sn-glycerol 3-phosphate | cytosol | 2.3.1.51 | - | -
rxn10220_c0: isoheptadecanoyl-phosphatidate cytidylyltransferase | CTP + 1,2-diisoheptadecanoyl-sn-glycerol 3-phosphate ⇌ PPi + H+ + CDP-1,2-diisoheptadecanoylglycerol | cytosol | 2.7.7.41 | - | -
rxn10226_c0: isoheptadecanoyl-CDPdiacylglycerol-serine O-phosphatidyltransferase | L-Serine + CDP-1,2-diisoheptadecanoylglycerol → 2 H+ + CMP + Diisoheptadecanoylphosphatidylserine | cytosol | 2.7.8.8 | - | -
rxn10232_c0: isoheptadecanoyl-phosphatidylserine decarboxylase | 2 H+ + Diisoheptadecanoylphosphatidylserine ⇌ CO2 + Diisoheptadecanoylphosphatidylethanolamine | cytosol | 4.1.1.65 | - | -
rxn10259_c0: isoheptadecanoyl-CDPdiacylglycerol:sn-glycerol-3-phosphate 3-phosphatidyltransferase | Glycerol-3-phosphate + CDP-1,2-diisoheptadecanoylglycerol ⇌ CMP + Diisoheptadecanoylphosphatidylglycerophosphate | cytosol | 2.7.8.5 | - | -
rxn10265_c0: isoheptadecanoyl-Phosphatidylglycerophosphate phosphohydrolase | H2O + Diisoheptadecanoylphosphatidylglycerophosphate → Phosphate + H+ + Diisoheptadecanoylphosphatidylglycerol | cytosol | 3.1.3.27 | - | -
rxn10337_c0: isoheptadecanoyl-cardiolipin synthase | 2 Diisoheptadecanoylphosphatidylglycerol ⇌ Glycerol + Isoheptadecanoylcardiolipin (B. subtilis) | cytosol | - | - | -
rxn10336_c0: stearoyl-cardiolipin synthase | 2 Phosphatidylglycerol dioctadecanoyl ⇌ Glycerol + Stearoylcardiolipin (B. subtilis) | cytosol | - | - | -
rxn10338_c0: anteisoheptadecanoyl-cardiolipin synthase | 2 Dianteisoheptadecanoylphosphatidylglycerol ⇌ Glycerol + Anteisoheptadecanoylcardiolipin (B. subtilis) | cytosol | - | - | -
rxn00762_c0: glycerol:NAD+ 2-oxidoreductase | NAD + Glycerol ⇌ H+ + NADH + Glycerone | cytosol | 1.1.1.6 | - | -
rxn00983_c0: 1-acylglycerol acylhydrolase | H2O + Glyceride ⇌ H+ + Glycerol + Carboxylic acid | cytosol | 3.1.1.23, 3.1.1.79 | - | -
rxn05990_c0: triacylglycerol acylhydrolase | H2O + Triglyceride ⇌ H+ + 1,2-Diacyl-sn-glycerol + Carboxylic acid | cytosol | 3.1.1.23, 3.1.1.79 | - | -
rxn10238_c0: isoheptadecanoyl-phosphatidic acid phosphatase | H2O + 1,2-diisoheptadecanoyl-sn-glycerol 3-phosphate → Phosphate + H+ + 1,2-Diisoheptadecanoyl-sn-glycerol | cytosol | 3.1.3.4 | - | -
rxn10283_c0: isoheptadecanoyl-UDP-glucosyltransferase (monoglucosyl) | UDP-glucose + 1,2-Diisoheptadecanoyl-sn-glycerol ⇌ UDP + Monoglucosyl-1,2 diisoheptadecanoylglycerol | cytosol | - | - | -
rxn10274_c0: isoheptadecanoyl-UDP-glucosyltransferase (diglucosyl) | UDP-glucose + Monoglucosyl-1,2 diisoheptadecanoylglycerol ⇌ UDP + Diglucosyl-1,2 diisoheptadecanoylglycerol | cytosol | - | - | -
rxn10292_c0: isoheptadecanoyl-lipoteichoic acid synthesis (n=24), linked, unsubstituted | 24 CDPglycerol + Diglucosyl-1,2 diisoheptadecanoylglycerol ⇌ 24 H+ + 24 CMP + Isoheptadecanoyllipoteichoic acid (n=24), linked, unsubstituted | cytosol | 2.7.8.12 | - | -
rxn10301_c0: isoheptadecanoyl-lipoteichoic acid synthesis (n=24), linked, glucose substituted | 24 UDP-glucose + Isoheptadecanoyllipoteichoic acid (n=24), linked, unsubstituted ⇌ 24 UDP + Isoheptadecanoyllipoteichoic acid (n=24), linked, glucose substituted | cytosol | 2.4.1.52 | - | -
rxn10310_c0: isoheptadecanoyl-lipoteichoic acid synthesis (n=24), linked, N-acetylglucosamine substituted | 24 UDP-N-acetylglucosamine + Isoheptadecanoyllipoteichoic acid (n=24), linked, unsubstituted ⇌ 24 UDP + Isoheptadecanoyllipoteichoic acid (n=24), linked, N-acetyl-D-glucosamine | cytosol | 2.7.8.- | - | -
rxn10319_c0: isoheptadecanoyl-lipoteichoic acid synthesis (n=24), unlinked, D-alanine substituted | 24 ATP + 24 D-Alanine + Isoheptadecanoyllipoteichoic acid (n=24), linked, unsubstituted → 24 PPi + 48 H+ + 24 AMP + Isoheptadecanoyllipoteichoic acid (n=24), linked, D-alanine substituted | cytosol | - | - | -
rxn05276_c0: b-ketoacyl synthetase (Anteiso-C17:0) | 17 H+ + 12 NADPH + 6 Malonyl-CoA + 2-Methylbutyryl-CoA → 5 H2O + 12 NADP + 6 CO2 + 7 CoA + fa12 | cytosol | - | - | -
rxn05251_c0: FACOAL170(anteiso) | ATP + CoA + fa12 → PPi + AMP + fa12coa | cytosol | 6.2.1.2, 6.2.1.3 | - | -
rxn10206_c0: anteisoheptadecanoyl-glycerol-3-phosphate O-acyltransferase | Glycerol-3-phosphate + fa12coa → CoA + 1-anteisoheptadecanoyl-sn-glycerol 3-phosphate | cytosol | 2.3.1.15 | - | -
rxn10215_c0: anteisoheptadecanoyl-1-acylglycerol-3-phosphate O-acyltransferase | fa12coa + 1-anteisoheptadecanoyl-sn-glycerol 3-phosphate → H+ + CoA + 1,2-dianteisoheptadecanoyl-sn-glycerol 3-phosphate | cytosol | 2.3.1.51 | - | -
rxn10221_c0: anteisoheptadecanoyl-phosphatidate cytidylyltransferase | CTP + 1,2-dianteisoheptadecanoyl-sn-glycerol 3-phosphate ⇌ PPi + H+ + CDP-1,2-dianteisoheptadecanoylglycerol | cytosol | 2.7.7.41 | - | -
rxn10227_c0: anteisoheptadecanoyl-CDPdiacylglycerol-serine O-phosphatidyltransferase | L-Serine + CDP-1,2-dianteisoheptadecanoylglycerol → 2 H+ + CMP + Dianteisoheptadecanoylphosphatidylserine | cytosol | 2.7.8.8 | - | -
rxn10233_c0: anteisoheptadecanoyl-phosphatidylserine decarboxylase | 2 H+ + Dianteisoheptadecanoylphosphatidylserine ⇌ CO2 + Dianteisoheptadecanoylphosphatidylethanolamine | cytosol | 4.1.1.65 | - | -
rxn10260_c0: anteisoheptadecanoyl-CDPdiacylglycerol:sn-glycerol-3-phosphate 3-phosphatidyltransferase | Glycerol-3-phosphate + CDP-1,2-dianteisoheptadecanoylglycerol ⇌ CMP + Dianteisoheptadecanoylphosphatidylglycerophosphate | cytosol | 2.7.8.5 | - | -
rxn10266_c0: anteisoheptadecanoyl-Phosphatidylglycerophosphate phosphohydrolase | H2O + Dianteisoheptadecanoylphosphatidylglycerophosphate → Phosphate + H+ + Dianteisoheptadecanoylphosphatidylglycerol | cytosol | 3.1.3.27 | - | -
rxn10239_c0: anteisoheptadecanoyl-phosphatidic acid phosphatase | H2O + 1,2-dianteisoheptadecanoyl-sn-glycerol 3-phosphate → Phosphate + H+ + 1,2-Dianteisoheptadecanoyl-sn-glycerol | cytosol | 3.1.3.4 | - | -
rxn10284_c0: anteisoheptadecanoyl-UDP-glucosyltransferase (monoglucosyl) | UDP-glucose + 1,2-Dianteisoheptadecanoyl-sn-glycerol ⇌ UDP + Monoglucosyl-1,2 dianteisoheptadecanoylglycerol | cytosol | - | - | -
rxn10275_c0: anteisoheptadecanoyl-UDP-glucosyltransferase (diglucosyl) | UDP-glucose + Monoglucosyl-1,2 dianteisoheptadecanoylglycerol ⇌ UDP + Diglucosyl-1,2 dianteisoheptadecanoylglycerol | cytosol | - | - | -
rxn10293_c0: anteisoheptadecanoyl-lipoteichoic acid synthesis (n=24), linked, unsubstituted | 24 CDPglycerol + Diglucosyl-1,2 dianteisoheptadecanoylglycerol ⇌ 24 H+ + 24 CMP + Anteisoheptadecanoyllipoteichoic acid (n=24), linked, unsubstituted | cytosol | 2.7.8.12 | - | -
rxn10302_c0: anteisoheptadecanoyl-lipoteichoic acid synthesis (n=24), linked, glucose substituted | 24 UDP-glucose + Anteisoheptadecanoyllipoteichoic acid (n=24), linked, unsubstituted ⇌ 24 UDP + Anteisoheptadecanoyllipoteichoic acid (n=24), linked, glucose substituted | cytosol | 2.4.1.52 | - | -
rxn10311_c0: anteisoheptadecanoyl-lipoteichoic acid synthesis (n=24), linked, N-acetylglucosamine substituted | 24 UDP-N-acetylglucosamine + Anteisoheptadecanoyllipoteichoic acid (n=24), linked, unsubstituted ⇌ 24 UDP + Anteisoheptadecanoyllipoteichoic acid (n=24), linked, N-acetyl-D-glucosamine | cytosol | 2.7.8.- | - | -
rxn10320_c0: anteisoheptadecanoyl-lipoteichoic acid synthesis (n=24), unlinked, D-alanine substituted | 24 ATP + 24 D-Alanine + Anteisoheptadecanoyllipoteichoic acid (n=24), linked, unsubstituted → 24 PPi + 48 H+ + 24 AMP + Anteisoheptadecanoyllipoteichoic acid (n=24), linked, D-alanine substituted | cytosol | - | - | -
rxn00174_c0: malonyl-CoA carboxy-lyase (acetyl-CoA-forming) | H+ + Malonyl-CoA → CO2 + Acetyl-CoA | cytosol | 4.1.1.9 | - | -
rxn11196_c0: acetyl-CoA carboxylase carboxyl transferase subunit alpha | H2O + ATP + CO2 + Acetyl-CoA → Phosphate + 2 H+ + ADP + Malonyl-CoA | cytosol | - | - | -
rxn00256_c0: acetyl-CoA:oxaloacetate C-acetyltransferase (thioester-hydrolysing) | H2O + Acetyl-CoA + Oxaloacetate → H+ + CoA + Citrate | cytosol | 2.3.3.3, 2.3.3.16, 2.3.3.1 | - | -
rxn05147_c0: D-Glucose-ABC transport | H2O [cytosol] + ATP [cytosol] + D-Glucose [extracellular space] → Phosphate [cytosol] + H+ [cytosol] + ADP [cytosol] + D-Glucose [cytosol] | several | 7.5.2.- | QUHV01000011_1_22 or QUHV01000011_1_23 | -
rxn04945_c0: D-glucose:NADP+ 1-oxidoreductase | NADP + D-Glucose → H+ + NADPH + Gluconolactone | cytosol | 1.1.1.119, 1.1.1.360 | - | -
rxn01109_c0: beta-D-Glucose:NADP+ 1-oxoreductase | beta-D-Glucose + NADP ⇌ H+ + NADPH + Gluconolactone | cytosol | 1.1.1.119, 1.1.1.360 | - | -
rxn12197_c0: gluconolactonase | H2O [cytosol] + Gluconolactone [cytosol] → H+ [extracellular space] + GLCN [cytosol] | several | 3.1.1.17 | - | -
rxn05571_c0: D-gluconate transport via proton symport, reversible | H+ [extracellular space] + GLCN [extracellular space] ⇌ H+ [cytosol] + GLCN [cytosol] | several | - | - | -
rxn05149_c0: ABC-type manganese permease complex | H2O [cytosol] + ATP [cytosol] + Mn2+ [extracellular space] → Phosphate [cytosol] + H+ [cytosol] + ADP [cytosol] + Mn2+ [cytosol] | several | 3.6.3.35, 3.A.1.15.-, 7.2.2.c | QUHV01000002_1_160 or QUHV01000009_1_14 | -
rxn05151_c0: ATP phosphohydrolase (polar-amino-acid-importing) | H2O [cytosol] + ATP [cytosol] + L-Lysine [extracellular space] → Phosphate [cytosol] + H+ [cytosol] + ADP [cytosol] + L-Lysine [cytosol] | several | 3.6.3.21 | QUHV01000001_1_176 or QUHV01000001_1_40 or QUHV01000001_1_60 or QUHV01000003_1_111 or QUHV01000005_1_58 | -
rxn08854_c0: Lysine transporter | L-Lysine [extracellular space] + H+ [extracellular space] ⇌ H+ [cytosol] + L-Lysine [cytosol] | several | - | - | -
rxn05152_c0: ATP phosphohydrolase (polar-amino-acid-importing) | H2O [cytosol] + ATP [cytosol] + L-Aspartate [extracellular space] → Phosphate [cytosol] + H+ [cytosol] + ADP [cytosol] + L-Aspartate [cytosol] | several | 3.6.3.21 | QUHV01000001_1_176 or QUHV01000001_1_40 or QUHV01000003_1_111 or QUHV01000005_1_58 | -
rxn05217_c0: Aspartate-H+ symport | L-Aspartate [extracellular space] + H+ [extracellular space] ⇌ H+ [cytosol] + L-Aspartate [cytosol] | several | - | - | -
rxn05155_c0: ATP phosphohydrolase (polar-amino-acid-importing) | H2O [cytosol] + ATP [cytosol] + L-Glutamine [extracellular space] → Phosphate [cytosol] + H+ [cytosol] + ADP [cytosol] + L-Glutamine [cytosol] | several | 3.6.3.21, 7.4.2.1 | QUHV01000001_1_176 or QUHV01000001_1_40 or QUHV01000001_1_60 or QUHV01000003_1_111 or QUHV01000005_1_58 | -
rxn03084_c0: 5'-Phosphoribosylformylglycinamide:L-glutamine amido-ligase (ADP-forming) | H2O + ATP + L-Glutamine + N-Formyl-GAR → Phosphate + H+ + ADP + L-Glutamate + 5'-Phosphoribosylformylglycinamidine | cytosol | 6.3.5.3 | - | -
rxn05161_c0: nonpolar-amino-acid-transporting ATPase | H2O [cytosol] + ATP [cytosol] + L-Leucine [extracellular space] → Phosphate [cytosol] + H+ [cytosol] + ADP [cytosol] + L-Leucine [cytosol] | several | 3.6.3.22 | QUHV01000011_1_37 or QUHV01000011_1_39 or QUHV01000011_1_40 | -
rxn05162_c0: D-galactose transport via ABC system | H2O [cytosol] + ATP [cytosol] + Galactose [extracellular space] → Phosphate [cytosol] + H+ [cytosol] + ADP [cytosol] + Galactose [cytosol] | several | - | QUHV01000011_1_22 or QUHV01000011_1_23 | -
rxn05164_c0: ATP phosphohydrolase (polar-amino-acid-importing) | H2O [cytosol] + ATP [cytosol] + L-Histidine [extracellular space] → Phosphate [cytosol] + H+ [cytosol] + ADP [cytosol] + L-Histidine [cytosol] | several | 3.6.3.21 | QUHV01000001_1_115 | -
rxn05299_c0: HISt2 | L-Histidine [extracellular space] + H+ [extracellular space] ⇌ H+ [cytosol] + L-Histidine [cytosol] | several | - | - | -
rxn05165_c0: nonpolar-amino-acid-transporting ATPase | H2O [cytosol] + ATP [cytosol] + L-Proline [extracellular space] → Phosphate [cytosol] + H+ [cytosol] + ADP [cytosol] + L-Proline [cytosol] | several | 3.6.3.22 | QUHV01000011_1_40 | -
rxn05167_c0: D-xylose transport via ABC system | H2O [cytosol] + ATP [cytosol] + Xylose [extracellular space] → Phosphate [cytosol] + H+ [cytosol] + ADP [cytosol] + Xylose [cytosol] | several | - | QUHV01000011_1_22 | -
rxn05168_c0: nonpolar-amino-acid-transporting ATPase | H2O [cytosol] + ATP [cytosol] + L-Valine [extracellular space] → Phosphate [cytosol] + H+ [cytosol] + ADP [cytosol] + L-Valine [cytosol] | several | 3.6.3.22 | QUHV01000001_1_176 or QUHV01000001_1_40 or QUHV01000001_1_60 or QUHV01000003_1_111 or QUHV01000005_1_58 or QUHV01000011_1_37 or QUHV01000011_1_39 | -
rxn05242_c0: L-valine transport in via sodium symport | L-Valine [extracellular space] + Na+ [extracellular space] ⇌ L-Valine [cytosol] + Na+ [cytosol] | several | - | QUHV01000002_1_136 | -
rxn05669_c0: L-valine transport in via proton symport | L-Valine [extracellular space] + H+ [extracellular space] ⇌ H+ [cytosol] + L-Valine [cytosol] | several | - | QUHV01000002_1_136 | -
rxn05169_c0: ATP phosphohydrolase (polar-amino-acid-importing) | H2O [cytosol] + ATP [cytosol] + L-Threonine [extracellular space] → Phosphate [cytosol] + H+ [cytosol] + ADP [cytosol] + L-Threonine [cytosol] | several | 3.6.3.21 | QUHV01000001_1_176 or QUHV01000001_1_40 or QUHV01000001_1_60 or QUHV01000003_1_111 or QUHV01000005_1_58 or QUHV01000011_1_37 or QUHV01000011_1_39 | -
rxn05300_c0: THRt2 | L-Threonine [extracellular space] + H+ [extracellular space] ⇌ H+ [cytosol] + L-Threonine [cytosol] | several | - | - | -
rxn01068_c0: L-Threonine:NAD+ oxidoreductase | NAD + L-Threonine → H+ + NADH + L-2-Amino-acetoacetate | cytosol | 1.1.1.103 | - | -
rxn02666_c0: L-2-amino-3-oxobutanoate decarboxylation (spontaneous) | H+ + L-2-Amino-acetoacetate → CO2 + Aminoacetone | cytosol | - | - | -
rxn01833_c0: Aminoacetone:oxygen oxidoreductase(deaminating)(flavin-containing) | H2O + O2 + Aminoacetone → H2O2 + NH3 + 2-Oxopropanal | cytosol | 1.4.3.4 | - | -
rxn01834_c0: (R)-S-Lactoylglutathione methylglyoxal-lyase (isomerizing) | (R)-S-Lactoylglutathione ⇌ 2-Oxopropanal + GSH | cytosol | 4.4.1.5 | - | -
rxn12539_c0: Glutathione transport via proton symport | H+ [extracellular space] + GSH [extracellular space] ⇌ H+ [cytosol] + GSH [cytosol] | several | - | - | -
rxn04791_c0: S-(hydroxymethyl)glutathione synthase | Formaldehyde + GSH ⇌ S-(Hydroxymethyl)glutathione | cytosol | 4.4.1.22 | - | -
rxn05177_c0: thiamine transport via ABC system | H2O [cytosol] + ATP [cytosol] + Thiamin [extracellular space] → Phosphate [cytosol] + H+ [cytosol] + ADP [cytosol] + Thiamin [cytosol] | several | 7.6.2.p | QUHV01000018_1_5 | -
rxn00440_c0: ATP:thiamine diphosphotransferase | ATP + Thiamin → H+ + AMP + TPP | cytosol | 2.7.6.2 | - | -
rxn05195_c0: ATP phosphohydrolase (ferric-ion-transporting) | H2O [cytosol] + ATP [cytosol] + fe3 [extracellular space] → Phosphate [cytosol] + H+ [cytosol] + ADP [cytosol] + fe3 [cytosol] | several | 3.6.3.30, 7.2.2.e | QUHV01000001_1_71 or QUHV01000002_1_9 or QUHV01000003_1_62 or QUHV01000016_1_9 | -